AGORA2 Ruminiclostridium thermocellum DSM 1313: Ubiquinone and other terpenoid-quinone biosynthesis
Organism: Ruminiclostridium thermocellum DSM 1313
13 reactions.

1. Chorismate pyruvate lyase, EC 4.1.3.40
   chorismate -> 4-hydroxybenzoate + Pyruvate  (cytosol)

2. Hydroxybenzoate octaprenyltransferase, EC 2.5.1.39
   4-hydroxybenzoate + all-trans-Octaprenyl diphosphate -> 3-Octaprenyl-4-hydroxybenzoate + Diphosphate  (cytosol)

3. Octaprenyl-hydroxybenzoate decarboxylase, EC 4.1.1.-
   3-Octaprenyl-4-hydroxybenzoate + H+ -> 2-Octaprenylphenol + CO2  (cytosol)

4. 2-Octaprenylphenol hydroxylase (anaerobic)
   2-Octaprenylphenol + 2 ATP + 3 H2O + NAD+ -> 2-Octaprenyl-6-hydroxyphenol + 2 ADP + 3 H+ + NADH + 2 phosphate  (cytosol)

5. 2-octaprenyl-6-hydroxyphenol methylase, EC 2.1.1.222, 2.1.1.64
   2-Octaprenyl-6-hydroxyphenol + S-Adenosyl-L-methionine -> 2-Octaprenyl-6-methoxyphenol + S-Adenosyl-L-homocysteine + H+  (cytosol)

6. 2-octaprenyl-6-methoxyphenol hydroxylase (anaerobic), EC 1.14.13.-
   2-Octaprenyl-6-methoxyphenol + 2 ATP + 3 H2O + NAD+ -> 2-Octaprenyl-6-methoxy-1,4-benzoquinol + 2 ADP + 3 H+ + NADH + 2 phosphate  (cytosol)

7. 2-Octaprenyl-6-methoxy-benzoquinol methylase, EC 2.1.1.201
   2-Octaprenyl-6-methoxy-1,4-benzoquinol + S-Adenosyl-L-methionine -> 2-Octaprenyl-3-methyl-6-methoxy- 1,4-benzoquinol + S-Adenosyl-L-homocysteine + H+  (cytosol)

8. 2-Octaprenyl-3-methyl-6-methoxy-1,4-benzoquinol hydroxylase (anaerobic), EC 1.14.13.-
   2-Octaprenyl-3-methyl-6-methoxy- 1,4-benzoquinol + 2 ATP + 3 H2O + NAD+ -> 2-Octaprenyl-3-methyl-5-hydroxy-6-methoxy-1,4-benzoquinol + 2 ADP + 3 H+ + NADH + 2 phosphate  (cytosol)

9. 3-Dimethylubiquinonol 3-methyltransferase, EC 2.1.1.64
   2-Octaprenyl-3-methyl-5-hydroxy-6-methoxy-1,4-benzoquinol + S-Adenosyl-L-methionine -> S-Adenosyl-L-homocysteine + H+ + Ubiquinol-8  (cytosol)

10. S-adenosylmethione:2-demthylmenaquinone methyltransferase (menaquinone 7), reversed, EC 2.1.1.163
   S-Adenosyl-L-homocysteine + H+ + Menaquinone 7 -> 2-Demethylmenaquinone 7 + S-Adenosyl-L-methionine  (cytosol)

11. 1,4-dihydroxy-2-naphthoate polyprenyltransferase, EC 2.5.1.74
   2-Demethylmenaquinone 7 + CO2 + NADH + Diphosphate -> 1,4-Dihydroxy-2-naphthoate + all-trans-Heptaprenyl diphosphate + NAD+  (cytosol)

12. 1,4-dihydroxy-2-naphthoate octaprenyltransferase, EC 2.5.1.74
   1,4-Dihydroxy-2-naphthoate + H+ + all-trans-Octaprenyl diphosphate -> 2-Demethylmenaquinol 8 + CO2 + Diphosphate  (cytosol)

13. S-adenosylmethione:2-demthylmenaquinone methyltransferase (menaquinone 8)
   2-Demethylmenaquinone 8 + S-Adenosyl-L-methionine -> S-Adenosyl-L-homocysteine + H+ + Menaquinone 8  (cytosol)